One subsystem of 1382927.3 (emmamglass/PATHGENN), a genome-scale metabolic model of Helicobacter pylori oki898: 63 reactions and 40 genes.
The model file names no subsystems; reactions are grouped by the subsystem or pathway that their identifiers have in BiGG, VMH, KEGG or MetaCyc, so a group may be only a fragment of its pathway.
Gene identifiers with a prefix, such as syf:Synpcc7942_2454, appear to be sequence matches in KEGG and can belong to other species.

1. Diphosphate 5-Phospho-Alpha-D-Ribosyltransferase, EC 2.4.2.22, 2.4.2.7, 2.4.2.8
   Guanine + PRPP → GMP + PPi + H+  (cytosol)
   Genes: syf:Synpcc7942_2454 or hpa:HPAG1_0551 or hpyo:HPOK113_0743

2. Inosine-5'-Phosphate:Nadp+ Oxidoreductase (Aminating), EC 1.6.6.8, 1.7.1.7
   NADPH + 2 H+ + GMP → IMP + NADP + NH3  (cytosol)
   Genes: hpyb:HPOKI102_02765

3. IMP dehydrogenase, EC 1.1.1.205
   H2O + NAD + IMP ⇌ NADH + H+ + XMP  (cytosol)
   Genes: hpyb:HPOKI102_02885

4. Gmp Synthetase, EC 6.3.4.1, 6.3.5.2
   XMP + ATP + NH3 → PPi + AMP + 3 H+ + GMP  (cytosol)
   Genes: hpyj:HPOKI898_05500

5. Guanylate Kinase, EC 2.7.4.8
   ATP + H+ + GMP ⇌ ADP + GDP  (cytosol)
   Genes: hpa:HPAG1_0324

6. 5'-AMP nucleotidase, EC 3.1.3.5
   H2O + GMP ⇌ Phosphate + Guanosine  (cytosol)
   Genes: tnr:Thena_1171 or hpyb:HPOKI102_04860

7. GMP synthase, EC 6.3.5.2
   H2O + ATP + L-Glutamine + XMP → PPi + AMP + L-Glutamate + 3 H+ + GMP  (cytosol)
   Genes: hpyj:HPOKI898_05500

8. Xanthosine 5'-Phosphate Phosphohydrolase, EC 3.1.3.5
   H2O + XMP → Phosphate + Xanthosine  (cytosol)
   Genes: tnr:Thena_1171 or hpyb:HPOKI102_04860

9. ADENYLOSUCCINATE-SYNTHASE-RXN, EC 6.3.4.4
   GTP + L-Aspartate + IMP → Adenylosuccinate + Phosphate + GDP + 2 H+  (cytosol)
   Genes: hpyj:HPOKI898_01580

10. 6-N-(1,2-dicarboxyethyl)AMP AMP-lyase, EC 4.3.2.2
   Adenylosuccinate ⇌ AMP + Fumarate  (cytosol)
   Genes: hpyj:HPOKI898_05855

11. 6-N-(1,2-Dicarboxyethyl)Amp Amp-Lyase, EC 4.3.2.2
   SAICAR ⇌ Fumarate + AICAR  (cytosol)
   Genes: hpyj:HPOKI898_05855

12. 5'-AMP nucleotidase, EC 3.1.3.5, 3.1.3.99
   H2O + IMP ⇌ Phosphate + Inosine  (cytosol)
   Genes: tnr:Thena_1171 or hpyb:HPOKI102_04860

13. 1-(5'-Phosphoribosyl)-5-Amino-4-Imidazolecarboxamide:Pyrophosphate Phosphoribosyltransferase, EC 2.4.2.7
   5-Amino-4-imidazolecarboxyamide + PRPP → AICAR + PPi + H+  (cytosol)
   Genes: syf:Synpcc7942_2454 or hpa:HPAG1_0551

14. Sulfate Adenylyltransferase, EC 2.7.7.4
   APS + PPi → Sulfate + ATP  (cytosol)
   Genes: cad:Curi_c25190 or ccoi:YSU_00810 or ahu:A6A40_03165 or ckl:CKL_1795 or fla:SY85_11130 or bra:BRADO1063

15. Adenylylsulfate Kinase, EC 2.7.1.25
   ATP + APS ⇌ 3-phosphoadenylylsulfate + ADP + H+  (cytosol)
   Genes: cad:Curi_c25190 or ahu:A6A40_03165 or bra:BRADO1063

16. 2',3'-Cyclic GMP 3'-nucleotidohydrolase, EC 3.1.4.16
   2',3'-Cyclic GMP + H2O ⇌ Gp + H+  (cytosol)
   Genes: hpyb:HPOKI102_00820

17. 3'-nucleotidase (GMP), EC 3.1.3.6
   H2O + Gp → Guanosine + Phosphate  (cytosol)
   Genes: hpyb:HPOKI102_00820

18. 2',3'-Cyclic AMP 3'-nucleotidohydrolase, EC 3.1.4.16
   2',3'-Cyclic AMP + H2O ⇌ 3'-AMP + H+  (cytosol)
   Genes: hpyb:HPOKI102_00820

19. 3'-Adenosine monophosphate phosphohydrolase, EC 3.1.3.6
   H2O + 3'-AMP → Adenosine + Phosphate  (cytosol)
   Genes: hpyb:HPOKI102_00820

20. Purine Nucleoside Phosphorylase, EC 2.4.2.1
   Phosphate + Adenosine ⇌ Adenine + Ribose 1-phosphate  (cytosol)
   Genes: grl:LPB144_01320 or hpyb:HPOKI102_06220

21. ADENPRIBOSYLTRAN-RXN, EC 2.4.2.7, 2.4.2.8
   PRPP + Adenine → AMP + PPi + H+  (cytosol)
   Genes: syf:Synpcc7942_2454 or hpa:HPAG1_0551

22. Deoxyadenosine:orthophosphate ribosyltransferase, EC 2.4.2.1
   Adenine + deoxyribose-1-phosphate → Deoxyadenosine + Phosphate  (cytosol)
   Genes: grl:LPB144_01320 or hpyb:HPOKI102_06220

23. Inosine:Phosphate Alpha-D-Ribosyltransferase, EC 2.4.2.1, 2.4.2.15
   HYXN + Ribose 1-phosphate → Inosine + Phosphate  (cytosol)
   Genes: grl:LPB144_01320 or hpyb:HPOKI102_06220

24. Xanthosine:Orthophosphate Ribosyltransferase, EC 2.4.2.-, 2.4.2.1
   XAN + Ribose 1-phosphate → Xanthosine + Phosphate  (cytosol)
   Genes: grl:LPB144_01320 or hpyb:HPOKI102_06220

25. Purine Nucleoside Phosphorylase, EC 2.4.2.1, 2.4.2.15
   Guanine + Ribose 1-phosphate → Phosphate + Guanosine  (cytosol)
   Genes: grl:LPB144_01320 or hpyb:HPOKI102_06220

26. Gtp Diphosphokinase, EC 2.7.6.5
   ATP + GTP ⇌ Guanosine 5'-triphosphate,3'-diphosphate + AMP + 2 H+  (cytosol)
   Genes: hpyj:HPOKI898_03160

27. Guanosine-5'-Triphosphate,3'-Diphosphate Pyrophosphatase, EC 3.6.1.11, 3.6.1.40
   H2O + Guanosine 5'-triphosphate,3'-diphosphate → Phosphate + H+ + Guanosine 3',5'-bis(diphosphate)  (cytosol)
   Genes: hpyj:HPOKI898_01695

28. Guanosine-3',5'-bis(diphosphate) 3'-pyrophosphohydrolase, EC 3.1.7.2
   Guanosine 3',5'-bis(diphosphate) + H2O → GDP + PPi  (cytosol)
   Genes: hpyj:HPOKI898_03160

29. ATP:IDP phosphotransferase, EC 2.7.4.6
   IDP + ATP ⇌ ITP + ADP  (cytosol)
   Genes: hpyj:HPOKI898_01290

30. Inosine 5'-triphosphate pyrophosphohydrolase, EC 3.6.1.-, 3.6.1.19, 3.6.1.8
   H2O + ITP → PPi + 2 H+ + IMP  (cytosol)
   Genes: hhm:BN341_17700

31. ATP:ADP phosphatransferase
   →
   Genes: hpyj:HPOKI898_01290 Closed in the default model.

32. Gdp Phosphotransferase, EC 2.7.4.6
   ATP + GDP ⇌ ADP + GTP  (cytosol)
   Genes: hpyj:HPOKI898_01290

33. Atp:Didp Phosphotransferase, EC 2.7.4.6
   dIDP + ATP ⇌ dITP + ADP  (cytosol)
   Genes: hpyj:HPOKI898_01290

34. 2'-Deoxyinosine-5'-triphosphate pyrophosphohydrolase, EC 3.6.1.-, 3.6.1.19
   H2O + dITP → dIMP + PPi + 2 H+  (cytosol)
   Genes: hhm:BN341_17700

35. APS:ATP adenylyltransferase, EC 2.7.7.53
   ATP + APS → AppppA + Sulfate + H+  (cytosol)
   Genes: trl:A3L10_05800 or hpyb:HPOKI102_03350

36. ADP:ATP adenylyltransferase, EC 2.7.7.53
   ATP + ADP → Phosphate + H+ + AppppA  (cytosol)
   Genes: trl:A3L10_05800 or hpyb:HPOKI102_03350

37. 3.6.4.9-RXN, EC 3.6.1.15, 3.6.1.3, 3.6.1.5
   H2O + ATP → ADP + Phosphate + H+  (cytosol)
   Genes: ddt:AAY81_02065 or hpyj:HPOKI898_02180 or hpyb:HPOKI102_07595 or mmet:MCMEM_1767

38. XTP pyrophosphohydrolase, EC 3.6.1.-, 3.6.1.19, 3.6.1.66
   XTP + H2O → PPi + 2 H+ + XMP  (cytosol)
   Genes: hhm:BN341_17700

39. GTP diphosphohydrolase (diphosphate-forming), EC 3.6.1.19, 3.6.1.8
   H2O + GTP → PPi + 2 H+ + GMP  (cytosol)
   Genes: hhm:BN341_17700

40. Adp-Ribose Pyrophosphatase, EC 3.6.1.-, 3.6.1.13, 3.6.1.21
   ADPribose + H2O → AMP + 2 H+ + ribose-5-phosphate  (cytosol)
   Genes: ndo:DDD_3093

41. 2'-Deoxyguanosine 5'-diphosphate:oxidized-thioredoxin, EC 1.17.4.1
   GDP + trdrd ⇌ H2O + dGDP + trdox  (cytosol)
   Genes: hpyc:HPOKI112_05750 or hpyj:HPOKI898_03625

42. Dgdp Phosphotransferase, EC 2.7.4.6
   dGDP + ATP ⇌ dGTP + ADP  (cytosol)
   Genes: hpyj:HPOKI898_01290

43. 2'-Deoxyguanosine 5'-triphosphate diphosphohydrolase, EC 3.6.1.-, 3.6.1.19
   H2O + dGTP → dGMP + PPi + 2 H+  (cytosol)
   Genes: hhm:BN341_17700

44. Dgmp Phosphotransferase, EC 2.7.4.12, 2.7.4.8
   ATP + H+ + dGMP ⇌ ADP + dGDP  (cytosol)
   Genes: hpa:HPAG1_0324

45. 2'-Deoxyguanosine 5'-monophosphate phosphohydrolase, EC 3.1.3.5
   H2O + dGMP → Phosphate + Deoxyguanosine  (cytosol)
   Genes: tnr:Thena_1171 or hpyb:HPOKI102_04860 or hsd:SD1D_2073

46. 2'-Deoxyadenosine 5'-diphosphate:oxidized-thioredoxin, EC 1.17.4.1
   ADP + trdrd ⇌ H2O + dADP + trdox  (cytosol)
   Genes: hpyc:HPOKI112_05750 or hpyj:HPOKI898_03625

47. Dadp Phosphotransferase, EC 2.7.4.6
   dADP + ATP ⇌ dATP + ADP  (cytosol)
   Genes: hpyj:HPOKI898_01290

48. Atp:Damp Phosphotransferase, EC 2.7.4.11, 2.7.4.3
   dAMP + ATP + H+ ⇌ ADP + dADP  (cytosol)
   Genes: hpyc:HPOKI112_03960

49. Adenylokinase, EC 2.7.4.3
   ATP + AMP + H+ ⇌ 2 ADP  (cytosol)
   Genes: hpyc:HPOKI112_03960

50. Deoxyguanosine:orthophosphate ribosyltransferase, EC 2.4.2.1, 2.4.2.4
   Guanine + deoxyribose-1-phosphate → Deoxyguanosine + Phosphate  (cytosol)
   Genes: grl:LPB144_01320 or hpyb:HPOKI102_06220

51. Deoxyinosine:orthophosphate ribosyltransferase, EC 2.4.2.1, 2.4.2.4
   HYXN + deoxyribose-1-phosphate → Deoxyinosine + Phosphate  (cytosol)
   Genes: grl:LPB144_01320 or hpyb:HPOKI102_06220

52. Adenylate Cyclase, Nucleus, EC 4.6.1.1
   ATP → cAMP + PPi + H+  (cytosol)
   Genes: lep:Lepto7376_4199 or oni:Osc7112_4342

53. Adenosine 3',5'-Phosphate 5'-Nucleotidohydrolase, Nucleus, EC 3.1.4.17, 3.1.4.53
   H2O + cAMP → AMP + H+  (cytosol)
   Genes: nga:Ngar_c25140

54. Guanylate Cyclase, Nucleus, EC 4.6.1.1, 4.6.1.2
   GTP → cGMP + PPi + H+  (cytosol)
   Genes: lep:Lepto7376_4199 or oni:Osc7112_4342

55. Xmp:Pyrophosphate Phosphoribosyltransferase, EC 2.4.2.22, 2.4.2.8
   PRPP + XAN → PPi + H+ + XMP  (cytosol)
   Genes: hpyo:HPOK113_0743

56. Allantoinase, EC 3.5.2.5
   (S)-(+)-allantoin + H2O → Allantoate + H+  (cytosol)
   Genes: elq:Ga0102493_11601

57. 5'-Nucleotidase, EC 3.1.3.5
   H2O + AMP → Phosphate + Adenosine  (cytosol)
   Genes: tnr:Thena_1171 or hpyb:HPOKI102_04860

58. 2'-Deoxyadenosine 5'-monophosphate phosphohydrolase, EC 3.1.3.5
   H2O + dAMP → Phosphate + Deoxyadenosine  (cytosol)
   Genes: tnr:Thena_1171 or hpyb:HPOKI102_04860 or hsd:SD1D_2073

59. Ribose-5-phosphate:ammonia ligase (ADP-forming), EC 6.3.4.7
   ATP + NH3 + alpha-D-Ribose 5-phosphate → ADP + Phosphate + H+ + 5-Phosphoribosylamine  (cytosol)

60. Phosphoribosylglycinamide Synthetase, EC 6.3.4.13
   5-Phosphoribosylamine + ATP + Glycine → GAR + ADP + Phosphate + H+  (cytosol)
   Genes: hpyb:HPOKI102_06450

61. 10-Formyltetrahydrofolate:5'-Phosphoribosylglycinamide Formyltransferase, EC 2.1.2.2
   10-Formyltetrahydrofolate + GAR → N-Formyl-GAR + H+ + Tetrahydrofolate  (cytosol)

62. 5'-Phosphoribosylformylglycinamide:L-Glutamine Amido-Ligase (Adp-Forming), EC 6.3.5.3
   H2O + ATP + L-Glutamine + N-Formyl-GAR → ADP + Phosphate + L-Glutamate + H+ + 5'-Phosphoribosylformylglycinamidine  (cytosol)

63. 2-(Formamido)-N1-(5-Phosphoribosyl)Acetamidine Cyclo-Ligase (Adp-Forming), EC 6.3.3.1
   5'-Phosphoribosylformylglycinamidine + ATP → ADP + Phosphate + H+ + AIR  (cytosol)

Subsystem: Purine metabolism